AGORA2 Escherichia coli KTE204: Aminobenzoate degradation
Organism: Escherichia coli KTE204
6 reactions and 8 genes.

1. 4 hydroxybenzoate carboxy lyase phenol forming
   4-hydroxybenzoate + H+ <-> CO2 + Phenol  (cytosol)
   Genes: A15I_RS02380

2. 4-Nitrophenyl phosphate phosphohydrolase, EC 3.1.3.1, 3.1.3.2, 3.1.3.41
   4-nitrophenyl phosphate(2-) + H2O -> H+ + phosphate + 4-Hydroxynitrobenzene, p-Nitrophenol  (cytosol)
   Genes: (WP_000814390.1 or A15I_RS23000) or WP_000114248.1

3. ATP:anthranilate N-adenylyltransferase
   anthranilate + ATP <-> N-Adenylylanthranilate + Diphosphate  (cytosol)
   Genes: A15I_RS00205

4. 4-aminobenzoate,NADPH:oxygen oxidoreductase (1-hydroxylating, decarboxylating)
   4-Aminobenzoate + 2 H+ + NADPH + O2 -> 4-Aminophenol + CO2 + H2O + NADP+  (cytosol)
   Genes: A15I_RS01295 or WP_001175460.1

5. 4-aminobenzoate,NADH:oxygen oxidoreductase (1-hydroxylating, decarboxylating)
   4-Aminobenzoate + 2 H+ + NADH + O2 -> 4-Aminophenol + CO2 + H2O + NAD+  (cytosol)
   Genes: A15I_RS01295 or WP_001175460.1

6. Acylamide aminohydrolase, EC 3.5.1.4
   Benzamide + H2O -> benzoate + Ammonium  (cytosol)
   Genes: A15I_RS23855